Polyketide sugar unit biosynthesis in Salmonella gallinarum (strain 287/91 / NCTC 13346)
Subsystem of Path2Models BMID000000140670, a genome-scale metabolic model of Salmonella gallinarum (strain 287/91 / NCTC 13346). It holds 4 reactions and 10 genes.
The model assigns no subsystems; reactions are grouped by the KEGG pathway of their KEGG reaction, so a group may be only a fragment of its pathway. Arrows are two-way because the pipeline did not curate directions.

- H(+) + dTDP-4-dehydro-6-deoxy-L-mannose(2-) + NADPH <=> NADP(+) + dTDP-6-deoxy-beta-L-mannose in the intracellular. dTDP-6-deoxy-L-talose:NADP+ 4-oxidoreductase (EC 1.1.1.133, 1.1.1.134), encoded by SG2127 or MetaCyc_GH9O_932_MONOMER.
- dTDP-4-dehydro-6-deoxy-L-mannose(2-) <=> dTDP-4-dehydro-6-deoxy-alpha-D-glucose in the intracellular. dTDP-4-dehydro-6-deoxy-D-glucose 3,5-epimerase (EC 5.1.3.13), encoded by SG2125 or MetaCyc_GH9O_934_MONOMER.
- H2O + dTDP-4-dehydro-6-deoxy-alpha-D-glucose <=> dTDP-alpha-D-glucose in the intracellular. dTDPglucose 4,6-hydro-lyase (EC 4.2.1.46), encoded by SG2128 or SG3521 or MetaCyc_GH9O_931_MONOMER or MetaCyc_GH9O_4857_MONOMER.
- H(+) + diphosphate(3-) + dTDP-alpha-D-glucose <=> H(+) + dTTP(3-) + alpha-D-glucose 1-phosphate(2-) in the intracellular. dTTP:alpha-D-glucose-1-phosphate thymidylyltransferase (EC 2.7.7.24, 2.7.7.33), encoded by SG2126 or MetaCyc_GH9O_4858_MONOMER.